N-glycan degradation in Escherichia coli 99 0848
Subsystem of AGORA2 Escherichia coli 99 0848, a genome-scale metabolic model of Escherichia coli 99 0848, version 2.01. It holds 8 reactions and 9 genes.

1. CMP-N-acetylneuraminate:alpha-N-acetylneuraminyl-2,3-beta-D-galactoside alpha-2,8-N-acetylneuraminyltransferase
   CMP-N-acetyl-beta-neuraminate(2-) + alpha-N-acetylneuraminosyl-(2->3)-beta-D-galactosyl-(1->4)-beta-D-glucosylceramide(1-) ⇌ CMP + GD3 + H+  (cytosol)
   Genes: WP_000347215.1 or EC990848_RS20555

2. CMP-N-acetylneuraminate:alpha-N-acetylneuraminyl-2,3-beta-D-galactoside alpha-2,8-N-acetylneuraminyltransferase
   alpha-N-Acetylneuraminyl-2,3-beta-D-galactosyl-R + CMP-N-acetyl-beta-neuraminate(2-) ⇌ alpha-N-Acetylneuraminyl-2,8-alpha-N-acetylneuraminyl-2,3-beta-D- galactosyl-R + CMP + H+  (cytosol)
   Genes: EC990848_RS20555 or WP_000347215.1

3. Acylneuraminyl hydrolase
   N-acetylneuraminate + GT1b ⇌ GQ1 + H2O  (cytosol)
   Genes: WP_000871478.1

4. Acylneuraminyl hydrolase
   N-acetylneuraminate + D-galactosyl-N-acylsphingosine + H+ ⇌ N-Acetylneuraminyl-Galactosylceramide + H2O  (cytosol)
   Genes: WP_000871478.1

5. beta-L-galactose-1-phosphate phosphohydrolase
   D-galactopyranose 1-phosphate + H2O ⇌ L-Galactose + phosphate  (cytosol)
   Genes: WP_001302045.1

6. Dolichyl-beta-D-mannosyl-phosphate dolichylphosphohydrolase
   Dolichyl phosphate D-mannose, human liver homolog + 10 H2O ⇌ dolichyl phosphate(2-) + 10 H+ + 10 D-Mannose  (cytosol)
   Genes: WP_001302384.1

7. D-Galactosyl-N-acetyl-D-galactosaminyl-(N-acetylneuraminyl)-D- galactosyl-D-glucosylceramide galactohydrolase
   ganglioside GM1 + H2O ⇌ N-Acetyl-D-galactosaminyl-1,4-beta-N-acetylneuraminyl-2,3-alpha-D- galactosyl-1,4-beta-D-glucosylceramide + D-Galactose  (cytosol)
   Genes: WP_000177947.1 or EC990848_RS21045

8. UDP-alpha-D-galactose:D-galactosyl-(1->4)-beta-D-glucosyl-R 3-beta-galactosyltransferase
   D-Galactosyl-1,4-beta-D-glucosyl-R + UDP-D-galactose(2-) ⇌ D-Galactosyl-1,3-beta-D-galactosyl-1,4-beta-D-glucosyl-R + H+ + UDP  (cytosol)
   Genes: EC990848_RS21970 or WP_000139661.1

Genes: WP_000347215.1, EC990848_RS20555, WP_000871478.1, WP_001302045.1, WP_001302384.1, WP_000177947.1, EC990848_RS21045, EC990848_RS21970, WP_000139661.1